525897.5 (emmamglass/ProbioticsAndWomensHealth): Pentose and glucuronate interconversions
Organism: Desulfomicrobium baculatum DSM 4028
3 reactions and 4 genes.
The model file names no subsystems; reactions are grouped by the subsystem or pathway that their identifiers have in BiGG, VMH, KEGG or MetaCyc, so a group may be only a fragment of its pathway.
Gene identifiers with a prefix, such as dba:Dbac_0258, appear to be sequence matches in KEGG and can belong to other species.

- UTP + Glucose-1-phosphate <-> PPi + UDP-glucose in the cytosol. GALU (EC 2.7.7.9), encoded by dba:Dbac_0258 or dba:Dbac_1508.
- D-Altronate + NAD <-> D-Tagaturonate + NADH + H+ in the cytosol. D-Altronate:NAD+ 3-oxidoreductase (EC 1.1.1.58), encoded by sbu:SpiBuddy_3010.
- 2,5-Dioxopentanoate + H2O + NADP <-> NADPH + 2-Oxoglutarate + 2 H+ in the cytosol. 2,5-dioxopentanoate:NADP+ 5-oxidoreductase (EC 1.2.1.26, 1.2.1.3), encoded by sld:T261_0279.

Genes: dba:Dbac_0258, dba:Dbac_1508, sbu:SpiBuddy_3010, sld:T261_0279